Phenylalanine, tyrosine and tryptophan biosynthesis in Bordetella pertussis (strain CS)
Subsystem of Path2Models BMID000000141480, a genome-scale metabolic model of Bordetella pertussis (strain CS). It holds 31 reactions and 21 genes.
The model assigns no subsystems; reactions are grouped by the KEGG pathway of their KEGG reaction, so a group may be only a fragment of its pathway. Arrows are two-way because the pipeline did not curate directions.

1. L-serine hydro-lyase [adding 1-C-(indol-3-yl)glycerol 3-phosphate; L-tryptophan and glyceraldehyde-3-phosphate-forming] (MNXR5139_i), EC 4.2.1.20
   H2O + D-glyceraldehyde 3-phosphate + L-tryptophan zwitterion ⇌ L-serine + (1S,2R)-1-C-(indol-3-yl)glycerol 3-phosphate(2-)  (intracellular)
   Genes: BPTD_3536 or BPTD_3537
   KEGG R02722

2. (1S,2R)-1-C-(indol-3-yl)glycerol 3-phosphate D-glyceraldehyde-3-phosphate-lyase (MNXR5141_i), EC 4.1.2.8, 4.2.1.20
   indole + D-glyceraldehyde 3-phosphate ⇌ (1S,2R)-1-C-(indol-3-yl)glycerol 3-phosphate(2-)  (intracellular)
   Genes: BPTD_3537
   KEGG R02340

3. 1-(2-Carboxyphenylamino)-1-deoxy-D-ribulose-5-phosphate carboxy-lyase(cyclizing) (MNXR3091_i), EC 4.1.1.48
   H(+) + 1-(2-carboxylatophenylamino)-1-deoxy-D-ribulose 5-phosphate(3-) ⇌ CO(2) + H2O + (1S,2R)-1-C-(indol-3-yl)glycerol 3-phosphate(2-)  (intracellular)
   Genes: BPTD_3220
   KEGG R03508

4. prephenate hydro-lyase (decarboxylating; phenylpyruvate-forming) (MNXR4404_i), EC 1.3.1.12, 4.2.1.51, 4.2.1.91
   H(+) + prephenate ⇌ CO(2) + H2O + keto-phenylpyruvate  (intracellular)
   Genes: BPTD_0942
   KEGG R01373

5. L-arogenate hydro-lyase (decarboxylating; L-phenylalanine-forming) (MNXR8552_i), EC 4.2.1.51, 4.2.1.91
   H(+) + L-arogenate(1-) ⇌ CO(2) + H2O + L-phenylalanine  (intracellular)
   Genes: BPTD_0942
   KEGG R00691

6. Prephenate:NAD+ oxidoreductase(decarboxylating) (MNXR4402_i), EC 1.3.1.12, 1.3.1.43, 1.3.1.52
   prephenate + NAD(+) ⇌ NADH(2-) + CO(2) + 3-(4-hydroxyphenyl)pyruvate  (intracellular)
   Genes: BPTD_0943
   KEGG R01728

7. L-tyrosine:2-oxoglutarate aminotransferase (MNXR32524_i), EC 2.6.1.1, 2.6.1.5, 2.6.1.57, 2.6.1.9
   2-oxoglutarate + L-tyrosine zwitterion ⇌ 3-(4-hydroxyphenyl)pyruvate + L-glutamate  (intracellular)
   Genes: BPTD_1176 or BPTD_2160 or BPTD_3713 or BPTD_1772 or BPTD_2810
   KEGG R00734

8. Prephenate:NADP+ oxidoreductase(decarboxylating) (MNXR4403_i), EC 1.3.1.13, 1.3.1.43
   CO(2) + 3-(4-hydroxyphenyl)pyruvate + NADPH ⇌ NADP(+) + prephenate  (intracellular)
   Genes: BPTD_0943
   KEGG R01730

9. Shikimate:NADP+ 3-oxidoreductase (MNXR55917_i), EC 1.1.1.25, 1.1.1.282
   H(+) + NADPH + 3-Dehydroshikimate ⇌ NADP(+) + shikimate  (intracellular)
   Genes: BPTD_2972
   KEGG R02413

10. ATP:shikimate 3-phosphotransferase (MNXR4842_i), EC 2.7.1.71
   H(+) + 3-phosphoshikimate + ADP ⇌ ATP + shikimate  (intracellular)
   Genes: BPTD_3601
   KEGG R02412

11. Shikimate:pyrroloquinoline-quinone 3-oxidoreductase (MNXR59365_i), EC 1.1.5.8, 1.1.99.25
   3-Dehydroshikimate + pyrroloquinoline quinol(3-) ⇌ pyrroloquinoline quinone + shikimate  (intracellular)
   Genes: BPTD_2972
   KEGG R02415

12. shikimate:NAD+ 3-oxidoreductase (MNXR56274_i), EC 1.1.1.-, 1.1.1.25, 1.1.1.282
   H(+) + NADH(2-) + 3-Dehydroshikimate ⇌ shikimate + NAD(+)  (intracellular)
   Genes: BPTD_2972
   KEGG R06847

13. L-phenylalanine:NAD+ oxidoreductase (deaminating) (MNXR7121_i), EC 1.4.1.20, 1.4.1.9
   H2O + NAD(+) + L-phenylalanine ⇌ H(+) + NADH(2-) + NH4(+) + keto-phenylpyruvate  (intracellular)
   Genes: BPTD_1176 or BPTD_1772 or BPTD_2160 or BPTD_2810 or BPTD_3713
   KEGG R00688

14. chorismate pyruvate-lyase (amino-accepting; anthranilate-forming) (MNXR729_i), EC 4.1.3.27
   H(+) + anthranilate + H2O + pyruvate ⇌ NH4(+) + chorismate(2-)  (intracellular)
   Genes: BPTD_3222 or BPTD_3223
   KEGG R00985

15. 5-O-(1-Carboxyvinyl)-3-phosphoshikimate phosphate-lyase (chorismate-forming) (MNXR1160_i), EC 4.2.3.5
   chorismate(2-) + phosphate ⇌ 5-O-(1-carboxylatovinyl)-3-phosphonatoshikimate  (intracellular)
   Genes: BPTD_1445
   KEGG R01714

16. Phosphoenolpyruvate:3-phosphoshikimate 5-O-(1-carboxyvinyl)-transferase (MNXR4464_i), EC 2.5.1.19
   3-phosphoshikimate + phosphoenolpyruvate ⇌ 5-O-(1-carboxylatovinyl)-3-phosphonatoshikimate + phosphate  (intracellular)
   Genes: BPTD_0944
   KEGG R03460

17. Chorismate pyruvate-lyase (amino-accepting) (MNXR32743_i), EC 4.1.3.27
   H(+) + anthranilate + pyruvate + L-glutamate ⇌ chorismate(2-) + L-glutamine zwitterion  (intracellular)
   Genes: BPTD_3222 or BPTD_3223
   KEGG R00986

18. Chorismate pyruvatemutase (MNXR1159_i), EC 5.4.99.5
   chorismate(2-) ⇌ prephenate  (intracellular)
   Genes: BPTD_0942
   KEGG R01715

19. L-arogenate:2-oxoglutarate aminotransferase (MNXR8691_i), EC 2.6.1.57, 2.6.1.78
   oxaloacetate + L-arogenate(1-) ⇌ L-aspartate(1-) + prephenate  (intracellular)
   Genes: BPTD_1772 or BPTD_2810
   KEGG R01731

20. L-arogenate:2-oxoglutarate aminotransferase (MNXR33976_i), EC 2.6.1.79
   2-oxoglutarate + L-arogenate(1-) ⇌ prephenate + L-glutamate  (intracellular)
   Genes: BPTD_1772 or BPTD_2810
   KEGG R07276

21. L-Phenylalanine:2-oxoglutarate aminotransferase (MNXR32168_i), EC 2.6.1.1, 2.6.1.24, 2.6.1.42, 2.6.1.5, 2.6.1.57, 2.6.1.58, 2.6.1.60, 2.6.1.7, 2.6.1.9
   2-oxoglutarate + L-phenylalanine ⇌ keto-phenylpyruvate + L-glutamate  (intracellular)
   Genes: BPTD_1772 or BPTD_2810 or BPTD_2160 or BPTD_3713 or BPTD_1176
   KEGG R00694

22. L-Phenylalanine:oxygen oxidoreductase (deaminating) (MNXR10200_i), EC 1.4.3.2
   H2O + dioxygen + L-phenylalanine ⇌ NH4(+) + keto-phenylpyruvate + hydrogen peroxide  (intracellular)
   Genes: BPTD_1176 or BPTD_1772 or BPTD_2160 or BPTD_2810 or BPTD_3713
   KEGG R00689

23. L-Tyrosine:oxygen oxidoreductase (deaminating) (MNXR14134_i), EC 1.4.3.2
   H(+) + H2O + dioxygen + L-tyrosine zwitterion ⇌ H(+) + NH4(+) + 3-(4-hydroxyphenyl)pyruvate + hydrogen peroxide  (intracellular)
   Genes: BPTD_1176 or BPTD_1772 or BPTD_2160 or BPTD_2810 or BPTD_3713
   KEGG R00729

24. L-tyrosine:pyruvate aminotransferase (MNXR18726_i), EC 2.6.1.58
   pyruvate + L-tyrosine zwitterion ⇌ 3-(4-hydroxyphenyl)pyruvate + L-alanine zwitterion  (intracellular)
   Genes: BPTD_1176 or BPTD_1772 or BPTD_2160 or BPTD_2810 or BPTD_3713
   KEGG R09254

25. L-phenylalanine:pyruvate aminotransferase (MNXR8072_i), EC 2.6.1.58
   pyruvate + L-phenylalanine ⇌ keto-phenylpyruvate + L-alanine zwitterion  (intracellular)
   Genes: BPTD_1176 or BPTD_1772 or BPTD_2160 or BPTD_2810 or BPTD_3713
   KEGG R00692

26. L-serine hydro-lyase (adding indole; L-tryptophan-forming) (MNXR5140_i), EC 4.2.1.122, 4.2.1.20
   H2O + L-tryptophan zwitterion ⇌ indole + L-serine  (intracellular)
   Genes: BPTD_3536 or BPTD_3537
   KEGG R00674

27. Phosphoenolpyruvate:D-erythrose-4-phosphate C-(1-carboxyvinyl)transferase (phosphate hydrolysing, 2-carboxy-2-oxoethyl-forming) (MNXR1486_i), EC 2.5.1.54, 4.1.2.15
   H2O + D-erythrose 4-phosphate(2-) + phosphoenolpyruvate ⇌ 7-phospho-2-dehydro-3-deoxy-D-arabino-heptonate + phosphate  (intracellular)
   Genes: BPTD_2877
   KEGG R01826

28. 2-Dehydro-3-deoxy-D-arabino-heptonate 7-phosphate phosphate-lyase (cyclyzing) (MNXR1594_i), EC 4.2.3.4, 4.6.1.3
   (-)-3-dehydroquinate + phosphate ⇌ 7-phospho-2-dehydro-3-deoxy-D-arabino-heptonate  (intracellular)
   Genes: BPTD_3602
   KEGG R03083

29. N-(5-Phospho-D-ribosyl)anthranilate:pyrophosphate phosphoribosyl-transferase (MNXR55047_i), EC 2.4.2.18
   anthranilate + 5-phosphoribosyl diphosphate ⇌ diphosphate(3-) + N-(5-phosphonato-beta-D-ribosyl)anthranilate  (intracellular)
   Genes: BPTD_3221
   KEGG R01073

30. N-(5-Phospho-beta-D-ribosyl)anthranilate ketol-isomerase (MNXR4422_i), EC 5.3.1.24
   N-(5-phosphonato-beta-D-ribosyl)anthranilate ⇌ 1-(2-carboxylatophenylamino)-1-deoxy-D-ribulose 5-phosphate(3-)  (intracellular)
   Genes: BPTD_1473
   KEGG R03509

31. 3-Dehydroquinate hydro-lyase (MNXR55233_i), EC 4.2.1.10
   H2O + 3-Dehydroshikimate ⇌ (-)-3-dehydroquinate  (intracellular)
   Genes: BPTD_2966
   KEGG R03084

Genes: BPTD_3536, BPTD_3537, BPTD_1176, BPTD_2160, BPTD_3713, BPTD_1772, BPTD_2810, BPTD_2877, BPTD_1445, BPTD_3220, BPTD_1473, BPTD_3221, BPTD_3222, BPTD_3223, BPTD_0942, BPTD_0943, BPTD_0944, BPTD_3601, BPTD_2972, BPTD_2966, BPTD_3602